1496.897 (emmamglass/PATHGENN): Porphyrin and chlorophyll metabolism
Organism: Clostridioides difficile
40 reactions and 45 genes.
The model file names no subsystems; reactions are grouped by the subsystem or pathway that their identifiers have in BiGG, VMH, KEGG or MetaCyc, so a group may be only a fragment of its pathway.
Gene identifiers with a prefix, such as mdi:METDI5870, appear to be sequence matches in KEGG and can belong to other species.

1. Atp-Dependent Ferredoxin:Protochlorophyllide-A 7,8-Oxidoreductase, EC 1.18.-.-, 1.3.7.7
   Protochlorophyllide + H2O + ATP + H+ <-> Chlorophyllide + ADP + Phosphate  (cytosol)
   Genes: mdi:METDI5870

2. adenosylcobyric acid synthase (glutamine-hydrolysing), EC 6.3.5.10
   Adenosyl cobyrinate diamide + 4 H2O + 4 ATP + 4 L-Glutamine <-> Adenosylcobyric acid + 4 ADP + 4 Phosphate + 4 L-Glutamate + 4 H+  (cytosol)
   Genes: cdf:CD630_34350

3. Cobyrinate:L-Glutamine Amido-Ligase (Adp-Forming), EC 6.3.5.11
   Cobyrinate + 2 H2O + 2 ATP + 2 L-Glutamine <-> Cob(II)yrinate diamide + 2 ADP + 2 Phosphate + 2 L-Glutamate + 2 H+  (cytosol)
   Genes: cdc:CD196_3210

4. rxn06887, EC 6.3.5.9
   Hydrogenobyrinate + 2 H2O + 2 ATP + 2 L-Glutamine <-> Hydrogenobyrinate diamide + 2 ADP + 2 Phosphate + 2 L-Glutamate + 2 H+  (cytosol)
   Genes: cdc:CD196_3210

5. Hydrogenobyrinic-Acid-A,C-Diamide:Cobalt Cobalt-Ligase (Adp-Forming), EC 6.6.1.2
   H2O + ATP + Co2+ + Hydrogenobyrinate diamide <-> ADP + Phosphate + 5 H+ + Cob(II)yrinate diamide  (cytosol)
   Genes: ruk:A4V00_03225

6. Adenosylcobinamide-Phosphate Synthase, EC 6.3.1.10
   (R)-1-Aminopropan-2-yl phosphate + ATP + Adenosylcobyric acid <-> Adenosyl cobinamide phosphate + ADP + Phosphate + H+  (cytosol)
   Genes: thv:ADU37_CDS17790 or cdc:CD196_3209

7. rxn04413, EC 2.7.1.156
   GTP + Adenosyl cobinamide <-> GDP + H+ + Adenosyl cobinamide phosphate  (cytosol)
   Genes: cdf:CD630_34380

8. Adenosyl cobinamide phosphate guanyltransferase, EC 2.7.7.62
   GTP + Adenosyl cobinamide phosphate <-> Adenosylcobinamide-GDP + PPi  (cytosol)
   Genes: cdf:CD630_34380

9. Cobs, EC 2.7.8.26
   alpha-Ribazole + Adenosylcobinamide-GDP <-> GMP + Calomide + H+  (cytosol)
   Genes: cdf:CD630_34370

10. Atp:Cob(I)Alamin Co-Beta-Adenosyltransferase, EC 2.5.1.17
   Cbl + ATP <-> Triphosphate + Calomide  (cytosol)
   Genes: cdf:CD630_19190

11. Adenosyl cobinamide kinase, EC 2.7.1.156
   Adenosyl cobinamide + ATP <-> Adenosyl cobinamide phosphate + ADP + H+  (cytosol)
   Genes: cdf:CD630_34380

12. adenosylcobyric acid:(R)-1-aminopropan-2-ol ligase (ADP-forming), EC 6.3.1.10
   1-Aminopropan-2-ol + ATP + Adenosylcobyric acid <-> Adenosyl cobinamide + ADP + Phosphate + H+  (cytosol)
   Genes: thv:ADU37_CDS17790 or cdc:CD196_3209

13. (S)-4-Amino-5-oxopentanoate 4,5-aminomutase, EC 5.4.3.8
   L-Glutamate1-semialdehyde <-> 5-Aminolevulinate  (cytosol)
   Genes: ncn:BZZ01_15460

14. 5-Aminolevulinate hydro-lyase(adding 5-aminolevulinate and, EC 4.2.1.24
   2 5-Aminolevulinate -> 2 H2O + H+ + Porphobilinogen  (cytosol)
   Genes: cdf:CD630_34190

15. (4-[2-carboxyethyl]-3-[carboxymethyl]pyrrol-2-yl)methyltransferase (hydrolysing), EC 2.5.1.61, 4.3.1.8
   4 Porphobilinogen + H2O -> 4 NH3 + Hydroxymethylbilane  (cytosol)
   Genes: cdf:CD630_34210

16. Hydroxymethylbilane hydro-lyase(cyclizing), EC 4.2.1.75
   Hydroxymethylbilane <-> UroporphyrinogenIII + H2O  (cytosol)
   Genes: cdf:CD630_34200 or ial:IALB_0540

17. Uroporphyrinogen Methyltransferase, EC 2.1.1.107
   2 S-Adenosyl-L-methionine + UroporphyrinogenIII <-> Precorrin 2 + 2 S-Adenosyl-homocysteine + H+  (cytosol)
   Genes: cdf:CD630_34200

18. S-adenosyl-L-methionine:precorrin-4 C11 methyltransferase, EC 2.1.1.133
   Precorrin 4 + S-Adenosyl-L-methionine <-> Precorrin 5 + S-Adenosyl-homocysteine + H+  (cytosol)
   Genes: cdf:CD630_34260

19. Precorrin-4 C11-Methyltransferase, EC 2.1.1.133
   Cobalt-precorrin 4 + S-Adenosyl-L-methionine <-> S-Adenosyl-homocysteine + Cobalt-precorrin 5  (cytosol)
   Genes: cdf:CD630_34260

20. S-Adenosyl-L-methionine:precorrin-3B C17-methyltransferase, EC 2.1.1.131
   Precorrin 3B + S-Adenosyl-L-methionine <-> Precorrin 4 + S-Adenosyl-homocysteine + 2 H+  (cytosol)
   Genes: fgo:C4N16_00305 or cdf:CD630_34240

21. precorrin-3B C17-methyltransferase, EC 2.1.1.131
   Cobalt-precorrin 3 + S-Adenosyl-L-methionine <-> Cobalt-precorrin 4 + S-Adenosyl-homocysteine + H+  (cytosol)
   Genes: fgo:C4N16_00305 or cdf:CD630_34240

22. S-Adenosyl-L-Methionine:Cobalt-Precorrin-5B (C1)-Methyltransferase, EC 2.1.1.195
   S-Adenosyl-L-methionine + Cobalt-precorrin 5B <-> Cobalt-precorrin 6 + S-Adenosyl-homocysteine + H+  (cytosol)
   Genes: fpr:FP2_02770 or pth:PTH_0951 or fpa:FPR_29210 or shi:Shel_21220 or cdf:CD630_34290

23. precorrin-6A reductase, EC 1.3.1.54
   NADPH + 2 H+ + Cobalt-precorrin 6 <-> Cobalt-precorrin 6B + NADP  (cytosol)
   Genes: cdf:CD630_34230

24. Cobalt-Precorrin5A Hydrolase, EC 3.7.1.12
   Cobalt-precorrin 5 + H2O <-> Cobalt-precorrin 5B + H+ + Acetaldehyde  (cytosol)
   Genes: cdf:CD630_34250

25. S-Adenosyl-L-methionine:uroporphyrin-III C-methyltransferase, EC 1.3.1.76
   NAD + Precorrin 2 <-> NADH + 2 H+ + Sirohydrochlorin  (cytosol)
   Genes: cdf:CD630_34180

26. Sirohydrochlorin Ferrochelatase, EC 4.99.1.4
   Sirohydrochlorin + Fe2+ <-> Siroheme + 2 H+  (cytosol)
   Genes: cdf:CD630_34180

27. Anaerobic Cobalt Chelatase, EC 4.99.1.3
   Co2+ + Sirohydrochlorin <-> Cobalt-precorrin 2 + 2 H+  (cytosol)
   Genes: cdf:CD630_34220 or kal:KALB_1452

28. Uroporphyrinogen Iii Decarboxylase, EC 4.1.1.37
   4 H+ + UroporphyrinogenIII -> 4 CO2 + CoproporphyrinogenIII  (cytosol)
   Genes: cdf:CD630_17330

29. Coproporphyrinogen-Iii:S-Adenosyl-L-Methionine Oxidoreductase(Decarboxylating), EC 1.3.98.3, 1.3.99.22
   CoproporphyrinogenIII + 2 S-Adenosyl-L-methionine <-> 2 L-Methionine + ProtoporphyrinogenIX + 2 5'-Deoxyadenosine + 2 CO2  (cytosol)
   Genes: spoa:EQM13_11470 or grl:LPB144_08830 or roc:HF520_03170 or hcv:FTV88_0524

30. protoporphyrinogen IX:menaquinone oxidoreductase, EC 1.3.5.3
   ProtoporphyrinogenIX + 3 mql7 <-> Protoporphyrin + 3 Menaquinol  (cytosol)
   Genes: mhaz:BHR79_08075 or cdc:CD196_1602

31. Magnesium-protoporphyrin IX chelatase, EC 6.6.1.1
   Mg + Protoporphyrin + H2O + ATP <-> Mg-protoporphyrin IX + ADP + Phosphate + 3 H+  (cytosol)
   Genes: cyb:CYB_0714

32. CobT, EC 2.4.2.21
   Dimethylbenzimidazole + Nicotinate ribonucleotide <-> alpha-Ribazole 5'-phosphate + H+ + Niacin  (cytosol)
   Genes: cdf:CD630_34390

33. alpha-ribazole 5-phosphate phosphatase, EC 3.1.3.73
   H2O + alpha-Ribazole 5'-phosphate -> alpha-Ribazole + Phosphate  (cytosol)
   Genes: cdc:CD196_3212 or thep:DYI95_010310

34. threonine-phosphate synthase, EC 2.7.1.-, 2.7.1.177
   ATP + L-Threonine <-> L-Threonine phosphate + ADP + H+  (cytosol)
   Genes: cdf:CD630_34310

35. L-threonine-O-3-phosphate carboxy-lyase, EC 4.1.1.81
   L-Threonine phosphate + H+ -> CO2 + (R)-1-Aminopropan-2-yl phosphate  (cytosol)
   Genes: cdf:CD630_34320 or cdc:CD196_2533

36. Ferroxidase, Iron Ii:Oxygen Oxidoreductase, EC 1.16.3.1
   O2 + 4 H+ + 4 Fe2+ <-> 4 fe3 + 2 H2O  (cytosol)
   Genes: saci:Sinac_7157 or cdf:CD630_28650 or hcv:FTV88_2344

37. RXN-10642, EC 4.1.1.37
   UroporphyrinogenI + 4 H+ -> CoproporphyrinogenI + 4 CO2  (cytosol)
   Genes: cdf:CD630_17330

38. precorrin-8X methylmutase, EC 5.4.1.2, 5.4.99.60
   Cobalt-precorrin 8 <-> H+ + Cobyrinate  (cytosol)
   Genes: cdf:CD630_34300

39. Precorrin 8X 11,12-methylmutase, EC 5.4.1.2, 5.4.99.61
   Precorrin 8 + 3 H+ <-> Hydrogenobyrinate  (cytosol)
   Genes: cdf:CD630_34300

40. precorrin-6Y:NADP+ oxidoreductase, EC 1.3.1.54
   Precorrin 6B + NADP <-> Precorrin 6A + NADPH + H+  (cytosol)
   Genes: cdf:CD630_34230

Genes: cdf:CD630_34250, spoa:EQM13_11470, grl:LPB144_08830, roc:HF520_03170, hcv:FTV88_0524, cdf:CD630_34370, cdf:CD630_34260, mdi:METDI5870, cdf:CD630_34350, thv:ADU37_CDS17790, cdc:CD196_3209, cdf:CD630_34380, cdf:CD630_34200, ial:IALB_0540, cdf:CD630_19190, ncn:BZZ01_15460, cdf:CD630_34180, cyb:CYB_0714, cdf:CD630_34390, cdf:CD630_34220, kal:KALB_1452, fgo:C4N16_00305, cdf:CD630_34240, cdf:CD630_34210, cdc:CD196_3210, cdf:CD630_34310, saci:Sinac_7157, cdf:CD630_28650, hcv:FTV88_2344, cdf:CD630_17330, cdc:CD196_3212, thep:DYI95_010310, fpr:FP2_02770, pth:PTH_0951, fpa:FPR_29210, shi:Shel_21220, cdf:CD630_34290, cdf:CD630_34320, cdc:CD196_2533, mhaz:BHR79_08075, cdc:CD196_1602, cdf:CD630_34300, cdf:CD630_34230, cdf:CD630_34190, ruk:A4V00_03225